AGORA2 Citrobacter sp KTE32: Ascorbate and aldarate metabolism
Organism: Citrobacter sp KTE32
6 reactions and 4 genes.

- L-ascorbate-6-phosphate + H2O → 3-keto-L-gulonate-6-phosphate + H+ in the cytosol. L-ascorbate 6-phosphate lactonase (EC 3.1.1.-), encoded by WEU_RS21715.
- D-Galactarate → 5-Dehydro-4-deoxy-D-glucarate + H2O in the cytosol. galactarate dehydratase (EC 4.2.1.42), encoded by WEU_RS04340.
- 5-Dehydro-4-deoxy-D-glucarate → 2-Hydroxy-3-oxopropanoate + Pyruvate in the cytosol. 5-dehydro-4-deoxyglucarate aldolase (EC 4.1.2.20), encoded by WEU_RS04350.
- 2-Hydroxy-3-oxopropanoate + Pyruvate ⇌ 2-Dehydro-3-deoxy-D-glucarate in the cytosol. 2-dehydro-3-deoxyglucarate aldolase (EC 4.1.2.20), encoded by WEU_RS04350.
- D-glucarate(2-) → 5-Dehydro-4-deoxy-D-glucarate + H2O in the cytosol. glucarate dehydratase (EC 4.2.1.40), encoded by WEU_RS06015.
- D-glucarate(2-) → 2-Dehydro-3-deoxy-D-glucarate + H2O in the cytosol. D-glucarate hydro-lyase (EC 4.2.1.40), encoded by WEU_RS06015.

Genes: WEU_RS04350, WEU_RS21715, WEU_RS04340, WEU_RS06015